One subsystem of Path2Models BMID000000140372, a genome-scale metabolic model of Cryptococcus neoformans var. neoformans serotype D (strain JEC21 / ATCC MYA-565): 5 reactions and 7 genes.
The model assigns no subsystems; reactions are grouped by the KEGG pathway of their KEGG reaction, so a group may be only a fragment of its pathway. Arrows are two-way because the pipeline did not curate directions.

1. L-tyrosine:2-oxoglutarate aminotransferase, EC 2.6.1.1, 2.6.1.5, 2.6.1.57, 2.6.1.9
   2-oxoglutarate + L-tyrosine zwitterion <=> 3-(4-hydroxyphenyl)pyruvate + L-glutamate  (intracellular)
   Genes: CNF04620 or CNM00360 or CNM00950 or CNB03030

2. L-Tyrosine:oxygen oxidoreductase (deaminating), EC 1.4.3.2
   H(+) + H2O + dioxygen + L-tyrosine zwitterion <=> H(+) + NH4(+) + 3-(4-hydroxyphenyl)pyruvate + hydrogen peroxide  (intracellular)
   Genes: CNB03030 or CNF04620 or CNM00360 or CNM00950

3. 4-(2-Aminoethyl)-1,2-benzenediol:oxygen oxidoreductase(deaminating)(flavin-containing), EC 1.4.3.21, 1.4.3.4, 1.4.3.6, 1.4.9.2
   H2O + dopamine + dioxygen <=> 3,4-dihydroxyphenylacetaldehyde + NH4(+) + hydrogen peroxide  (intracellular)
   Genes: CNL05890 or CNG01110

4. 3,4-Dihydroxy-L-phenylalanine carboxy-lyase, EC 4.1.1.25, 4.1.1.28
   H(+) + L-dopa zwitterion <=> CO(2) + dopamine  (intracellular)
   Genes: CND00950

5. L-tyrosine carboxy-lyase (tyramine-forming), EC 4.1.1.25, 4.1.1.28
   H(+) + L-tyrosine zwitterion <=> CO(2) + tyramine  (intracellular)
   Genes: CND00950

Subsystem: Isoquinoline alkaloid biosynthesis